A KEGG organism pathway
Organism: Francisella tularensis subsp. holarctica VT68 (Prokaryotes > Bacteria > other Gammaproteobacteria > Francisella)
Derived from the reference map by orthology, which does not show that the pathway is active here.

Reaction sequence 1 (genes listed for only part of it)
1) GTP => Formamidopyrimidine nucleoside triphosphate. GTP + H2O <=> Formamidopyrimidine nucleoside triphosphate (R00428, EC 3.5.4.16). Catalysed by GTP cyclohydrolase IA: CH67_1626.
2) Formamidopyrimidine nucleoside triphosphate => 2,5-Diaminopyrimidine nucleoside triphosphate. Formamidopyrimidine nucleoside triphosphate + H2O <=> 2,5-Diaminopyrimidine nucleoside triphosphate + Formate (R05046, EC 3.5.4.16). Catalysed by GTP cyclohydrolase IA: CH67_1626.
3) 2,5-Diaminopyrimidine nucleoside triphosphate <=> 2,5-Diamino-6-(5'-triphosphoryl-3',4'-trihydroxy-2'-oxopentyl)-amino-4-oxopyrimidine (R05048, EC 3.5.4.16). Catalysed by GTP cyclohydrolase IA: CH67_1626.
4) 2,5-Diamino-6-(5'-triphosphoryl-3',4'-trihydroxy-2'-oxopentyl)-amino-4-oxopyrimidine => 7,8-Dihydroneopterin 3'-triphosphate. 7,8-Dihydroneopterin 3'-triphosphate + H2O <=> 2,5-Diamino-6-(5'-triphosphoryl-3',4'-trihydroxy-2'-oxopentyl)-amino-4-oxopyrimidine (R04639, EC 3.5.4.16). Catalysed by GTP cyclohydrolase IA: CH67_1626.
5) 7,8-Dihydroneopterin 3'-triphosphate => Dihydroneopterin phosphate. Reaction R04638. No gene is listed for this step.
6) Dihydroneopterin phosphate => 7,8-Dihydroneopterin. Reaction R04621. No gene is listed for this step.
7) 7,8-Dihydroneopterin => 6-(Hydroxymethyl)-7,8-dihydropterin. 7,8-Dihydroneopterin <=> Glycolaldehyde + 6-(Hydroxymethyl)-7,8-dihydropterin (R03504, EC 4.1.2.25). Catalysed by 7,8-dihydroneopterin aldolase/epimerase/oxygenase: CH67_1638.
8) 6-(Hydroxymethyl)-7,8-dihydropterin => 6-Hydroxymethyl-7,8-dihydropterin diphosphate. ATP + 6-(Hydroxymethyl)-7,8-dihydropterin <=> AMP + 6-Hydroxymethyl-7,8-dihydropterin diphosphate (R03503, EC 2.7.6.3). Catalysed by 2-amino-4-hydroxy-6-hydroxymethyldihydropteridine diphosphokinase / dihydropteroate synthase: folK (CH67_1639).
9) From the product of step 7: 6-(Hydroxymethyl)-7,8-dihydropterin => Dihydropteroate. 6-(Hydroxymethyl)-7,8-dihydropterin + 4-Aminobenzoate <=> Dihydropteroate + H2O (R03066, EC 2.5.1.15). Catalysed by 2-amino-4-hydroxy-6-hydroxymethyldihydropteridine diphosphokinase / dihydropteroate synthase: folK.
10) From the product of step 8: 6-Hydroxymethyl-7,8-dihydropterin diphosphate => Dihydropteroate. 6-Hydroxymethyl-7,8-dihydropterin diphosphate + 4-Aminobenzoate <=> Diphosphate + Dihydropteroate (R03067, EC 2.5.1.15). Catalysed by 2-amino-4-hydroxy-6-hydroxymethyldihydropteridine diphosphokinase / dihydropteroate synthase: folK.
11) Dihydropteroate => Dihydrofolate. ATP + Dihydropteroate + L-Glutamate <=> ADP + Orthophosphate + Dihydrofolate (R02237, EC 6.3.2.12, 6.3.2.17). Catalysed by dihydrofolate synthase / folylpolyglutamate synthase: folC (CH67_1685).
12) Dihydrofolate <=> Tetrahydrofolate. Tetrahydrofolate + NAD+ <=> Dihydrofolate + NADH + H+ (R00936, EC 1.5.1.3). Catalysed by dihydrofolate reductase: dfrA (CH67_501). Alternatively: Tetrahydrofolate + NADP+ <=> Dihydrofolate + NADPH + H+ (R00939, EC 1.5.1.3). Catalysed by dihydrofolate reductase: dfrA.

Further reactions
- GTP => 2,5-Diamino-6-(5-phospho-D-ribosylamino)pyrimidin-4(3H)-one. GTP + 4 H2O <=> Formate + 2,5-Diamino-6-(5-phospho-D-ribosylamino)pyrimidin-4(3H)-one + 2 Orthophosphate (R00425, EC 3.5.4.25). Catalysed by 3,4-dihydroxy 2-butanone 4-phosphate synthase / GTP cyclohydrolase II: ribB (CH67_332).
- 7,8-Dihydroneopterin => 7,8-Dihydroxanthopterin. 7,8-Dihydroneopterin + Oxygen <=> 7,8-Dihydroxanthopterin + Formate + Glycolaldehyde (R11037, EC 1.13.11.81). Catalysed by 7,8-dihydroneopterin aldolase/epimerase/oxygenase: CH67_1638.
- 7,8-Dihydroneopterin <=> 7,8-Dihydromonapterin (R11073, EC 5.1.99.8). Catalysed by 7,8-dihydroneopterin aldolase/epimerase/oxygenase: CH67_1638.
- Dihydrofolate <=> Folate. Dihydrofolate + NAD+ <=> Folate + NADH + H+ (R02235, EC 1.5.1.3). Catalysed by dihydrofolate reductase: dfrA.
- Folate => Tetrahydrofolate. Tetrahydrofolate + 2 NAD+ <=> Folate + 2 NADH + 2 H+ (R00937, EC 1.5.1.3). Catalysed by dihydrofolate reductase: dfrA.
- Tetrahydrofolate <=> THF-L-glutamate. ATP + Tetrahydrofolate + L-Glutamate <=> ADP + Orthophosphate + THF-L-glutamate (R00942, EC 6.3.2.17). Catalysed by dihydrofolate synthase / folylpolyglutamate synthase: folC.
- Folate => Tetrahydrofolate. Tetrahydrofolate + 2 NADP+ <=> Folate + 2 NADPH + 2 H+ (R00940, EC 1.5.1.3). Catalysed by dihydrofolate reductase: dfrA.
- Dihydrofolate <=> Folate. Dihydrofolate + NADP+ <=> Folate + NADPH + H+ (R02236, EC 1.5.1.3). Catalysed by dihydrofolate reductase: dfrA.
- 7,8-Dihydrobiopterin => Tetrahydrobiopterin. Tetrahydrobiopterin + NADP+ <=> 7,8-Dihydrobiopterin + NADPH + H+ (R11765, EC 1.5.1.3). Catalysed by dihydrofolate reductase: dfrA.
- Chorismate => 4-Amino-4-deoxychorismate. Chorismate + L-Glutamine <=> 4-Amino-4-deoxychorismate + L-Glutamate (R01716, EC 2.6.1.85). Catalysed by para-aminobenzoate synthetase / 4-amino-4-deoxychorismate lyase: pabB (CH67_1636).
- 4-Amino-4-deoxychorismate => 4-Aminobenzoate. 4-Amino-4-deoxychorismate <=> 4-Aminobenzoate + Pyruvate (R05553, EC 4.1.3.38). Catalysed by para-aminobenzoate synthetase / 4-amino-4-deoxychorismate lyase: pabB.
- THF-polyglutamate <=> THF-polyglutamate. ATP + THF-polyglutamate(n) + L-Glutamate <=> ADP + Orthophosphate + THF-polyglutamate(n+1) (R04241, EC 6.3.2.17). Catalysed by dihydrofolate synthase / folylpolyglutamate synthase: folC.

Compounds on the reference map, across all species
GTP; Tetrahydrofolate; 5-Phospho-alpha-D-ribose 1-diphosphate; 4-Hydroxybenzoate; Chorismate; Glycolaldehyde; Dihydrobiopterin; Tetrahydrobiopterin; Dihydrofolate; Folate; 4-Aminobenzoate; Sepiapterin; Dihydropteroate; 5,6,7,8-Tetrahydromethanopterin; 6-(Hydroxymethyl)-7,8-dihydropterin; 2,5-Diamino-6-(5-phospho-D-ribosylamino)pyrimidin-4(3H)-one; Pyrimidodiazepine; 7,8-Dihydrobiopterin; THF-polyglutamate; 6-Pyruvoyltetrahydropterin; 6-Lactoyl-5,6,7,8-tetrahydropterin; 6-Hydroxymethyl-7,8-dihydropterin diphosphate; 7,8-Dihydroneopterin; 7,8-Dihydroneopterin 3'-triphosphate; Formamidopyrimidine nucleoside triphosphate; 2,5-Diaminopyrimidine nucleoside triphosphate; Molybdopterin; Dihydroneopterin phosphate; Neopterin; 7,8-Dihydromethanopterin; 2,5-Diamino-6-(5'-triphosphoryl-3',4'-trihydroxy-2'-oxopentyl)-amino-4-oxopyrimidine; Biopterin; THF-L-glutamate; 4-Amino-4-deoxychorismate; 4a-Hydroxytetrahydrobiopterin; 7-Cyano-7-carbaguanine; 7-Aminomethyl-7-carbaguanine; Molybdoenzyme molybdenum cofactor; Precursor Z; Tetrahydrosarcinapterin; Adenylated molybdopterin; Guanylyl molybdenum cofactor; 6-Carboxy-5,6,7,8-tetrahydropterin; 7-Carboxy-7-carbaguanine; L-threo-Tetrahydrobiopterin; 4-(beta-D-Ribofuranosyl)aniline 5'-phosphate; N-[(7,8-Dihydropterin-6-yl)methyl]-4-(beta-D-ribofuranosyl)aniline 5'-phosphate; 7,8-Dihydroneopterin 2'-phosphate; 7,8-Dihydroneopterin 2',3'-cyclic phosphate; 5,6,7,8-Tetrahydromonapterin; 7,8-Dihydromonapterin; 7,8-Dihydroxanthopterin; 7,8-Dihydromonapterin 3'-triphosphate; 4-(beta-D-Ribofuranosyl)phenol 5'-phosphate; (8S)-3',8-Cyclo-7,8-dihydroguanosine 5'-triphosphate; Cytidylyl molybdenum cofactor; Thio-molybdenum cofactor; 6-(1'-Hydroxy-2'-oxopropyl)-tetrahydropterin

Name of this pathway: Folate biosynthesis - Francisella tularensis subsp. holarctica VT68
KEGG pathway ftv00790
Class: Metabolism > Metabolism of cofactors and vitamins

Related pathways
- Purine metabolism; Benzoate degradation; Phenylalanine, tyrosine and tryptophan biosynthesis; One carbon pool by folate; Methane metabolism
